reduced_model_ZeLa_P2_Bio146 (LewisLabUCSD/iCHO3K): OXIDATIVE PHOSPHORYLATION
Organism: an organism or community that the file does not name
4 reactions and 43 genes.

- 7.92 H+ [mitochondrion] + o2 [mitochondrion] + 4 ferrocytochrome c [mitochondrion] -> 1.96 h2o [mitochondrion] + 4 ferricytochrome c [mitochondrion] + 4 H+ [mitochondrial intermembrane space] + 0.02 superoxide anion [mitochondrion]. cytochrome c oxidase, mitochondrial Complex IV, encoded by COX1 and COX2 and COX3 and LOC100770670 and LOC100757022 and LOC100765757 and LOC100768321 and LOC100764001 and LOC100757101 and (LOC100766809 or LOC100768457) and LOC113837268 and LOC103161269 and (LOC100756540 or LOC100767351) and (LOC100764866 or LOC100772782) and LOC103158861 and (LOC100756118 or LOC100759281) and LOC100755207 and LOC100767292 and LOC100764018 and LOC100762701 and LOC100761465 and LOC100759549 and LOC100766959 and LOC100761903 and LOC100756398 and LOC100763079 and LOC100772471 and LOC100751499 and LOC100758725 and LOC100758878 and LOC100768660 and LOC100769017.
- ubiquinone-10 + FADH2 -> ubiquinol-10 + FAD in the mitochondrion. Complex II reaction for respiratory chain, encoded by Etfdh or (Etfb and Etfa).
- diphosphate + h2o -> H+ + 2 phosphate in the cytosol. inorganic diphosphatase (EC 3.6.1.1), encoded by Ppa1 or Lhpp or Prune1.
- h2o + diphosphate -> H+ + 2 phosphate in the mitochondrion. inorganic diphosphatase (EC 3.6.1.1), encoded by LOC100756805.